16bestgem Phaeodactylum tricornutum: cholesterol biosynthesis (diatoms)
Organism: Phaeodactylum tricornutum
5 reactions and 9 genes.

- 31-norcycloartenol -> 4α,14α-dimethyl-5α-cholesta-8,24-dien-3β-ol in the cytosol. cycloeucalenol lyase (cyclopropane-decyclizing), encoded by PHATRDRAFT_49447.
- 3 dioxygen + 3 a reduced [NADPH-hemoprotein reductase] + 4α,14α-dimethyl-5α-cholesta-8,24-dien-3β-ol -> 4 H2O + 3 an oxidized [NADPH-hemoprotein reductase] + H+ + 4α-methyl-5α-cholesta-8,14,24-trien-3β-ol + formate in the cytosol. sterol,NADPH:oxygen oxidoreductase (14-methyl cleaving), encoded by PHATRDRAFT_31339.
- 4α-methyl-5α-cholesta-8,14,24-trien-3β-ol + NADPH + H+ -> 4α-methyl-zymosterol + NADP+ in the cytosol. sterol,NADPH:oxygen oxidoreductase (14-methyl cleaving), encoded by (PHATR_33304) or (PHATRDRAFT_48260).
- 5α-cholesta-7,24-dien-3β-ol + 2 a ferrocytochrome b5 + dioxygen + 2 H+ -> 7-dehydrodesmosterol + 2 a ferricytochrome b5 + 2 H2O in the cytosol. RXN-11887, encoded by (PHATRDRAFT_14208) or (PHATRDRAFT_37371) or (PHATRDRAFT_45494).
- 7-dehydrodesmosterol + NADPH + H+ -> desmosterol + NADP+ in the cytosol. RXN66-27, encoded by (PHATRDRAFT_43635) or (PHATRDRAFT_30461).

Genes: PHATRDRAFT_49447, PHATR_33304, PHATRDRAFT_48260, PHATRDRAFT_31339, PHATRDRAFT_14208, PHATRDRAFT_37371, PHATRDRAFT_45494, PHATRDRAFT_43635, PHATRDRAFT_30461